Gut microbiome atlas model msp_0129: Selenocompound metabolism
Organism: [Clostridium] sp. CAG:58 (metagenomic species pangenome msp_0129)
5 reactions.
The model file names no subsystems; reactions are grouped by the subsystem or pathway that their identifiers have in BiGG, VMH, KEGG or MetaCyc, so a group may be only a fragment of its pathway.

- H2O + Selenomethionine ⇌ NH3 + 2-Oxobutyrate + Methaneselenol in the cytosol. Selenomethionine methanethiol-lyase (deaminating) (EC 4.4.1.11), no gene assigned.
- H2O + Selenocystathionine → NH3 + Pyruvate + Selenohomocysteine in the cytosol. Selenocystathionine L-homocysteine-lyase (deaminating) (EC 4.4.1.8), no gene assigned.
- 3 NADPH + 3 H+ + Selenite → 3 H2O + 3 NADP + Selenide in the cytosol. Hydrogen selenide:NADP+ oxidoreductase (EC 1.8.1.-), no gene assigned.
- H2O + ATP + Selenide ⇌ Phosphate + AMP + 2 H+ + Selenophosphate in the cytosol. ATP:selenide, water phosphotransferase (EC 2.7.9.3), no gene assigned.
- 2 H+ + Selenophosphate + L-Seryl-tRNA(Sec) ⇌ Phosphate + L-Selenocysteinyl-tRNA(Sec) in the cytosol. selenocysteine synthase (EC 2.9.1.1), no gene assigned.